Glycerophospholipid metabolism in an organism or community that the file does not name
Subsystem of Mergem of new_model translated to metanetx (mergem v1.1.0) (natJimenez/eukaryo_methods), a genome-scale metabolic model of an organism or community that the file does not name. It holds 27 reactions and 34 genes.
The model file names no subsystems; reactions are grouped by the subsystem or pathway that their identifiers have in BiGG, VMH, KEGG or MetaCyc, so a group may be only a fragment of its pathway.

1. Phsophatidyl-L-Serine Carboxy-Lyase (MNXR192021)
   Ps_Bs + H+ ⇌ Phosphatidylethanolamine + Co2  (cytosol)
   Genes: cjd:JJD26997_0997 or tth:TT_C0815 or halc:EY643_02260 or ttl:TtJL18_0879

2. Phosphatidylethanolamine Phosphatidohydrolase (MNXR191235)
   H2O + Phosphatidylethanolamine ⇌ H+ + Aminoethanol + 1,2-Diacyl-Sn-Glycerol 3-Phosphate  (cytosol)
   Genes: hte:Hydth_1805 or dar:Daro_0396 or edl:AAZ33_06715 or sniv:SFSGTM_07270 or xtn:FD63_09840

3. Phosphatidylcholine Phosphatidohydrolase (MNXR145916)
   Lecithin + H2O ⇌ H+ + Choline + 1,2-Diacyl-Sn-Glycerol 3-Phosphate  (cytosol)
   Genes: hte:Hydth_1805 or dar:Daro_0396 or edl:AAZ33_06715 or sniv:SFSGTM_07270 or xtn:FD63_09840

4. Ctp:Phosphatidate Cytidyltransferase (MNXR147427)
   Ctp + 1,2-Diacyl-Sn-Glycerol 3-Phosphate ⇌ Ppi + Cdp-Diacylglycerol  (cytosol)
   Genes: mmy:MSC_0356 or phx:KGNDJEFE_01425

5. Cdp-Diacylglycerol:Phosphatidylglycerol 3-Phosphatidyltransferase (MNXR151666)
   Cdp-Diacylglycerol + Phosphatidylglycerol ⇌ Cardiolipin + Cmp + H+  (cytosol)
   Genes: dpi:BN4_10359

6. Acetylcholine Aectylhydrolase (MNXR95261)
   Acetylcholine + H2O ⇌ Acetate + H+ + Choline  (cytosol)
   Genes: lwa:SAMEA4504053_2929

7. Phosphatidylethanolamine Ethanolaminephosphohydrolase (MNXR147505)
   H2O + Phosphatidylethanolamine ⇌ H+ + Phosphoethanolamine + 1,2-Diacyl-Sn-Glycerol  (cytosol)
   Genes: sagq:EP23_08555

8. Ethanolamine-Phosphate Phosphate-Lyase (Deaminating; Acetaldehyde-Forming) (MNXR105311)
   Phosphoethanolamine + H2O → Phosphate + Nh3 + Acetaldehyde  (cytosol)
   Genes: thin:CRN91_00395

9. Phosphatidylglycerol Cholinephosphohydrolase (MNXR147492)
   Phosphatidylglycerol + H2O ⇌ H+ + Glycerol-3-Phosphate + 1,2-Diacyl-Sn-Glycerol  (cytosol)
   Genes: sagq:EP23_08555

10. Cdpethanolamine:1,2-Diacylglycerol Ethanolaminephosphotransferase (MNXR96611)
   Cdpethanolamine + 1,2-Diacyl-Sn-Glycerol ⇌ Cmp + H+ + Phosphatidylethanolamine  (cytosol)
   Genes: llu:AKJ09_07048

11. Phosphatidylethanolamine 2-Acylhydrolase (MNXR147507)
   H2O + Phosphatidylethanolamine ⇌ L-2-Lysophosphatidylethanolamine + Carboxylic Acid + H+  (cytosol)
   Genes: dpb:BABL1_gene_172 or bsem:WJ12_16300

12. 1-Acyl-Sn-Glycero-3-Phosphoethanolamine Aldehydohydrolase (MNXR148148)
   L-2-Lysophosphatidylethanolamine + H2O ⇌ Carboxylic Acid + H+ + Glycerophosphoethanolamine  (cytosol)
   Genes: dal:Dalk_2094 or rhg:EXZ61_03770

13. Glycerophosphodiester Phosphodiesterase (Glycerophosphoethanolamine) (MNXR145114)
   Glycerophosphoethanolamine + H2O → Aminoethanol + H+ + Glycerol-3-Phosphate  (cytosol)
   Genes: hbc:AEM38_06905 or oni:Osc7112_0595 or kfv:AS188_00310 or pef:A7E78_06975 or abat:CFX1CAM_0758 or rhf:EUB48_04650

14. Rxn-6841.M (MNXR192665)
   Fad + Glycerol-3-Phosphate ⇌ Glycerone-Phosphate + Fadh2  (cytosol)
   Genes: dto:TOL2_C28450 or tra:Trad_0177

15. 1.1.1.8-Rxn.E (MNXR99876)
   Nad + Glycerol-3-Phosphate ⇌ Nadh + H+ + Glycerone-Phosphate  (cytosol)
   Genes: psyt:DSAG12_01076 or roc:HF520_09960 or cbac:JI75_03220

16. Glycerol-3-Phosphate Dehydrogenase (Nad(P)+)-(Nadp) (MNXR99876~)
   Nadp + Glycerol-3-Phosphate ⇌ Nadph + H+ + Glycerone-Phosphate  (cytosol)
   Genes: psyt:DSAG12_01076 or roc:HF520_09960 or cbac:JI75_03220

17. L-2-Lysophosphatidylethanolamine Aldehydohydrolase (MNXR148150)
   L-1-Lysophosphatidylethanolamine + H2O ⇌ Carboxylic Acid + H+ + Glycerophosphoethanolamine  (cytosol)
   Genes: dal:Dalk_2094 or rhg:EXZ61_03770

18. 2-Lysophosphatidylcholine Acylhydrolase (MNXR147788)
   2-Lysolecithin + H2O ⇌ Carboxylic Acid + H+ + Glycerophosphocholine  (cytosol)
   Genes: dal:Dalk_2094 or rhg:EXZ61_03770

19. Sn-Glycero-3-Phosphocholine Glycerophosphohydrolase (MNXR100410)
   Glycerophosphocholine + H2O → Choline + H+ + Glycerol-3-Phosphate  (cytosol)
   Genes: hbc:AEM38_06905 or oni:Osc7112_0595 or kfv:AS188_00310 or pef:A7E78_06975 or abat:CFX1CAM_0758 or rhf:EUB48_04650

20. 2-Acyl-Sn-Glycero-3-Phosphocholine Acylhydrolase (MNXR173313)
   3-Lysolecithin + H2O ⇌ H+ + Glycerophosphocholine + Fatty Acid  (cytosol)
   Genes: dal:Dalk_2094 or rhg:EXZ61_03770

21. Phosphatidylcholine 2-Acylhydrolase (MNXR173175)
   H2O + Lecithin ⇌ H+ + 2-Lysolecithin + Fatty Acid  (cytosol)
   Genes: dpb:BABL1_gene_172 or bsem:WJ12_16300

22. Phosphatidylcholine 1-Acylhydrolase (MNXR173176)
   H2O + Lecithin ⇌ H+ + 3-Lysolecithin + Fatty Acid  (cytosol)
   Genes: bsem:WJ12_16300

23. Phosphatidylserine 1-Acylhydrolase (MNXR148522)
   H2O + Ps_Bs ⇌ 2-Acyl-Sn-Glycero-3-Phosphoserine + Carboxylic Acid + H+  (cytosol)
   Genes: bsem:WJ12_16300

24. Phosphatidylethanolamine 1-Acylhydrolase (MNXR147509)
   H2O + Phosphatidylethanolamine ⇌ Carboxylic Acid + H+ + L-1-Lysophosphatidylethanolamine  (cytosol)
   Genes: bsem:WJ12_16300

25. Cdp-Choline:1,2-Diacyl-Sn-Glycerol Cholinephosphotransferase (MNXR147240)
   Cdpcholine + 1,2-Diacyl-Sn-Glycerol ⇌ Cmp + H+ + Lecithin  (cytosol)

26. Cholinephosphate Cytidylyltransferase (MNXR190808)
   Phosphocholine + Ctp ⇌ Cdpcholine + Ppi  (cytosol)
   Genes: nsn:EXE58_13895

27. Cdpglycerol Phosphoglycerohydrolase (MNXR147079)
   Cdpglycerol + H2O → Cmp + 2 H+ + Glycerol-3-Phosphate  (cytosol)
   Genes: alus:STSP2_00146 or aru:ASPU41_17480

Genes: dto:TOL2_C28450, tra:Trad_0177, cjd:JJD26997_0997, tth:TT_C0815, halc:EY643_02260, ttl:TtJL18_0879, hbc:AEM38_06905, oni:Osc7112_0595, kfv:AS188_00310, pef:A7E78_06975, abat:CFX1CAM_0758, rhf:EUB48_04650, lwa:SAMEA4504053_2929, psyt:DSAG12_01076, roc:HF520_09960, cbac:JI75_03220, thin:CRN91_00395, nsn:EXE58_13895, dal:Dalk_2094, rhg:EXZ61_03770, hte:Hydth_1805, dar:Daro_0396, edl:AAZ33_06715, sniv:SFSGTM_07270, xtn:FD63_09840, sagq:EP23_08555, dpb:BABL1_gene_172, bsem:WJ12_16300, dpi:BN4_10359, mmy:MSC_0356, phx:KGNDJEFE_01425, alus:STSP2_00146, aru:ASPU41_17480, llu:AKJ09_07048